AGORA2 Helicobacter pylori Hp H 1: Glutamate metabolism
Organism: Helicobacter pylori Hp H 1
7 reactions and 8 genes.
Reactions are grouped by the subsystem they have in other AGORA2 strains.

- D-Glutamate <-> L-glutamate in the cytoplasm. glutamate racemase (EC 5.1.1.3), encoded by 992058.3.609.peg. MetaNetX MNXR31606.
- ATP + L-glutamate + H+ <-> ADP + L-Glutamyl 1-phosphate in the cytoplasm. ATP:L-glutamate 1-phosphotransferase, encoded by WP_000879982.1 or HPHPH1_RS09090.
- ATP + L-glutamate + Ammonium -> ADP + L-glutamine + H+ + phosphate in the cytoplasm. Glutamine Synthetase (EC 6.3.1.2), encoded by 992058.3.571_18.peg. Rhea 16172; KEGG R00253; MetaNetX MNXR100024.
- L-glutamate + H+ -> 4-Aminobutanoate + CO2 in the cytoplasm. Glutamate Decarboxylase (EC 4.1.1.15), encoded by WP_001923028.1 or HPHPH1_RS04845. Rhea 17788; KEGG R00261; MetaNetX MNXR95942.
- L-glutamate + H2O + NADP+ <-> 2-Oxoglutarate + H+ + NADPH + Ammonium in the cytoplasm. glutamate dehydrogenase (NADP) (EC 1.4.1.4), encoded by 992058.3.463_8.peg. MetaNetX MNXR82980.
- 1-Pyrroline-5-carboxylate + 2 H2O + NAD+ -> L-glutamate + H+ + NADH in the cytoplasm. 1-pyrroline-5-carboxylate dehydrogenase (EC 1.5.1.12), encoded by HPHPH1_RS02730. MetaNetX MNXR69619.
- L-Glutamate 5-semialdehyde + H2O + NAD+ -> L-glutamate + 2 H+ + NADH in the cytoplasm. 1-pyrroline-5-carboxylate dehydrogenase (EC 1.5.1.12), encoded by HPHPH1_RS02730. MetaNetX MNXR32297.